Pentose phosphate pathway in Oenococcus oeni (strain ATCC BAA-331 / PSU-1)
Subsystem of Path2Models BMID000000141022, a genome-scale metabolic model of Oenococcus oeni (strain ATCC BAA-331 / PSU-1). It holds 25 reactions and 36 genes.
The model assigns no subsystems; reactions are grouped by the KEGG pathway of their KEGG reaction, so a group may be only a fragment of its pathway. Arrows are two-way because the pipeline did not curate directions.

1. ATP:D-ribose-5-phosphate diphosphotransferase, EC 2.7.6.1
   H(+) + AMP + 5-phosphoribosyl diphosphate <=> ATP + D-ribose 5-phosphate  (intracellular)
   Genes: OEOE_0160 or MetaCyc_GHNL_160_MONOMER
   KEGG R01049

2. ATP:D-ribose 5-phosphotransferase, EC 2.7.1.15
   H(+) + ADP + D-ribose 5-phosphate <=> ATP + beta-D-ribose  (intracellular)
   Genes: OEOE_1612
   KEGG R01051

3. Sedoheptulose-7-phosphate:D-glyceraldehyde-3-phosphate glycolaldehyde transferase, EC 2.2.1.1
   sedoheptulose 7-phosphate(2-) + D-glyceraldehyde 3-phosphate <=> D-xylulose 5-phosphate(2-) + D-ribose 5-phosphate  (intracellular)
   Genes: OEOE_1480 or MetaCyc_GHNL_1480_MONOMER
   KEGG R01641

4. D-ribose-5-phosphate aldose-ketose-isomerase, EC 5.3.1.20, 5.3.1.6
   D-ribulose 5-phosphate(2-) <=> D-ribose 5-phosphate  (intracellular)
   Genes: OEOE_0159 or OEOE_1611 or MetaCyc_GHNL_159_MONOMER or MetaCyc_GHNL_1611_MONOMER
   KEGG R01056

5. D-Ribulose-5-phosphate 3-epimerase, EC 5.1.3.1
   D-xylulose 5-phosphate(2-) <=> D-ribulose 5-phosphate(2-)  (intracellular)
   Genes: OEOE_0790 or MetaCyc_GHNL_790_MONOMER
   KEGG R01529

6. 6-phospho-D-gluconate:NADP+ 2-oxidoreductase (decarboxylating), EC 1.1.1.-, 1.1.1.44
   CO(2) + D-ribulose 5-phosphate(2-) + NADPH <=> 6-phosphonatooxy-D-gluconate + NADP(+)  (intracellular)
   Genes: OEOE_0892 or OEOE_1523 or MetaCyc_GHNL_892_MONOMER or MetaCyc_GHNL_1523_MONOMER
   KEGG R01528

7. 6-Phospho-D-glucono-1,5-lactone lactonohydrolase, EC 3.1.1.31
   H2O + 6-O-phosphono-D-glucono-1,5-lactone <=> H(+) + 6-phosphonatooxy-D-gluconate  (intracellular)
   Genes: OEOE_1157 or MetaCyc_GHNL_135_MONOMER
   KEGG R02035

8. ATP:D-Gluconate 6-phosphotransferase, EC 2.7.1.12
   H(+) + 6-phosphonatooxy-D-gluconate + ADP <=> ATP + D-gluconate  (intracellular)
   Genes: OEOE_1421 or MetaCyc_GHNL_1421_MONOMER
   KEGG R01737

9. D-Glucono-1,5-lactone lactonohydrolase, EC 3.1.1.17
   H2O + D-glucono-1,5-lactone <=> H(+) + D-gluconate  (intracellular)
   KEGG R01519

10. D-glucose-6-phosphate:NADP+ 1-oxidoreductase, EC 1.1.1.49
   H(+) + 6-O-phosphono-D-glucono-1,5-lactone + NADPH <=> NADP(+) + beta-D-glucose 6-phosphate(2-)  (intracellular)
   Genes: OEOE_0135 or MetaCyc_GHNL_135_MONOMER
   KEGG R00835, R02736

11. alpha-D-Glucose 6-phosphate ketol-isomerase, EC 5.1.3.15, 5.3.1.9
   alpha-D-glucose 6-phosphate(2-) <=> beta-D-glucose 6-phosphate(2-)  (intracellular)
   Genes: OEOE_0636
   KEGG R02739

12. D-arabino-hex-3-ulose-6-phosphate formaldehyde-lyase (D-ribulose-5-phosphate-forming), EC 4.1.2.-, 4.1.2.43
   D-ribulose 5-phosphate(2-) + formaldehyde <=> D-arabino-hex-3-ulose 6-phosphate(2-)  (intracellular)
   Genes: OEOE_0131 or MetaCyc_GHNL_131_MONOMER
   KEGG R05338

13. D-arabino-hex-3-ulose-6-phosphate isomerase, EC 5.3.1.27
   beta-D-fructofuranose 6-phosphate(2-) <=> D-arabino-hex-3-ulose 6-phosphate(2-)  (intracellular)
   Genes: OEOE_0132 or MetaCyc_GHNL_132_MONOMER
   KEGG R05339, R09780

14. D-Fructose 6-phosphate:D-glyceraldehyde-3-phosphate glycolaldehyde transferase, EC 2.2.1.1
   D-xylulose 5-phosphate(2-) + D-erythrose 4-phosphate(2-) <=> D-glyceraldehyde 3-phosphate + beta-D-fructofuranose 6-phosphate(2-)  (intracellular)
   Genes: OEOE_1480 or MetaCyc_GHNL_1480_MONOMER
   KEGG R01067, R01830

15. 2-deoxy-D-ribose-5-phosphate acetaldehyde-lyase (D-glyceraldehyde-3-phosphate-forming), EC 4.1.2.4
   D-glyceraldehyde 3-phosphate + acetaldehyde <=> 2-deoxy-D-ribofuranose 5-phosphate(2-)  (intracellular)
   Genes: OEOE_1206 or MetaCyc_GHNL_1206_MONOMER
   KEGG R01066

16. R02750, EC 2.7.1.15
   H(+) + 2-deoxy-D-ribofuranose 5-phosphate(2-) + ADP <=> ATP + Deoxyribose  (intracellular)
   Genes: OEOE_1612
   KEGG R02750

17. 2-deoxy-D-ribose 1-phosphate 1,5-phosphomutase, EC 5.4.2.7
   2-deoxy-alpha-D-ribose 1-phosphate(2-) <=> 2-deoxy-D-ribofuranose 5-phosphate(2-)  (intracellular)
   Genes: MetaCyc_GHNL_367_MONOMER
   KEGG R02749

18. D-Xylulose 5-phosphate D-glyceraldehyde-3-phosphate-lyase (adding phosphate; acetyl-phosphate-forming), EC 4.1.2.22, 4.1.2.9
   H2O + acetyl phosphate(2-) + D-glyceraldehyde 3-phosphate <=> D-xylulose 5-phosphate(2-) + phosphate  (intracellular)
   Genes: OEOE_1183 or MetaCyc_GHNL_1183_MONOMER or MetaCyc_GHNL_1812_MONOMER
   KEGG R01621

19. sedoheptulose-7-phosphate:D-glyceraldehyde-3-phosphate glyceronetransferase, EC 2.2.1.2
   D-erythrose 4-phosphate(2-) + beta-D-fructofuranose 6-phosphate(2-) <=> sedoheptulose 7-phosphate(2-) + D-glyceraldehyde 3-phosphate  (intracellular)
   KEGG R01827, R08575

20. D-fructose-1,6-bisphosphate D-glyceraldehyde-3-phosphate-lyase (glycerone-phosphate-forming), EC 4.1.2.13
   D-fructofuranose 1,6-bisphosphate(4-) <=> D-glyceraldehyde 3-phosphate + glycerone phosphate  (intracellular)
   KEGG R01068, R01070

21. alpha-D-Glucose 6-phosphate ketol-isomerase, EC 5.3.1.9
   beta-D-fructofuranose 6-phosphate(2-) <=> alpha-D-glucose 6-phosphate(2-)  (intracellular)
   Genes: OEOE_0636 or MetaCyc_GHNL_636_MONOMER
   KEGG R02740

22. D-Fructose-1,6-bisphosphate 1-phosphohydrolase, EC 3.1.3.11
   H2O + D-fructofuranose 1,6-bisphosphate(4-) <=> beta-D-fructofuranose 6-phosphate(2-) + phosphate  (intracellular)
   Genes: MetaCyc_GHNL_646_MONOMER
   KEGG R00762, R04780

23. ATP:D-fructose-6-phosphate 1-phosphotransferase, EC 2.7.1.11
   H(+) + D-fructofuranose 1,6-bisphosphate(4-) + ADP <=> ATP + beta-D-fructofuranose 6-phosphate(2-)  (intracellular)
   KEGG R00756, R04779

24. ATP:2-dehydro-3-deoxy-D-gluconate 6-phosphotransferase, EC 2.7.1.45
   H(+) + 2-dehydro-3-deoxy-6-phosphonato-D-gluconate(3-) + ADP <=> ATP + 2-dehydro-3-deoxy-D-gluconate  (intracellular)
   Genes: OEOE_0130 or MetaCyc_GHNL_130_MONOMER
   KEGG R01541

25. ATP:(R)-glycerate 2-phosphotransferase, EC 2.7.1.165, 2.7.1.31
   H(+) + 2-phospho-D-glycerate + ADP <=> D-glycerate + ATP  (intracellular)
   Genes: MetaCyc_GHNL_1478_MONOMER
   KEGG R08572

Genes: OEOE_0636, MetaCyc_GHNL_636_MONOMER, OEOE_1612, OEOE_1206, MetaCyc_GHNL_1206_MONOMER, OEOE_0160, MetaCyc_GHNL_160_MONOMER, OEOE_1480, MetaCyc_GHNL_1480_MONOMER, OEOE_0159, OEOE_1611, MetaCyc_GHNL_159_MONOMER, MetaCyc_GHNL_1611_MONOMER, OEOE_0790, MetaCyc_GHNL_790_MONOMER, OEOE_0892, OEOE_1523, MetaCyc_GHNL_892_MONOMER, MetaCyc_GHNL_1523_MONOMER, OEOE_1157, MetaCyc_GHNL_135_MONOMER, OEOE_0135, OEOE_0130, MetaCyc_GHNL_130_MONOMER, OEOE_1421, MetaCyc_GHNL_1421_MONOMER, OEOE_1183, MetaCyc_GHNL_1183_MONOMER, MetaCyc_GHNL_1812_MONOMER, OEOE_0131, MetaCyc_GHNL_131_MONOMER, OEOE_0132, MetaCyc_GHNL_132_MONOMER, MetaCyc_GHNL_646_MONOMER, MetaCyc_GHNL_367_MONOMER, MetaCyc_GHNL_1478_MONOMER